One subsystem of 2015_03_02_model (marichards/methanococcus), a genome-scale metabolic model of an organism or community that the file does not name: 18 reactions and 4 genes.
The model file names no subsystems; reactions are grouped by the subsystem or pathway that their identifiers have in BiGG, VMH, KEGG or MetaCyc, so a group may be only a fragment of its pathway.

- H2O + Phosphoenolpyruvate + D-Arabinose5-phosphate -> H + Phosphate + 3-Deoxy-D-manno-octulosonate8-phosphate in the cytosol. 2-Dehydro-3-deoxy-D-octonate-8-phosphate (EC 2.5.1.55, 4.1.2.16), no gene assigned. KEGG R03254.
- H2O + 3-Deoxy-D-manno-octulosonate8-phosphate -> H + Phosphate + KDO in the cytosol. 3-Deoxy-D-manno-octulosonate-8-phosphate 8-phosphohydrolase (EC 3.1.3.45), no gene assigned. KEGG R03350.
- CTP + KDO -> PPi + CMP-KDO in the cytosol. CTP:3-deoxy-D-manno-octulosonate cytidylyltransferase (EC 2.7.7.38), no gene assigned. KEGG R03351.
- Lipid_IVA + CMP-KDO -> CMP + KDO-lipid_IVA in the cytosol. 3-deoxy-D-manno-octulosonic acid transferase (EC 2.-.-.-), no gene assigned. KEGG R04658.
- KDO-lipid_IVA + CMP-KDO -> CMP + kdo2-lipid_iva in the cytosol. 3-deoxy-D-manno-octulosonic acid transferase (EC 2.-.-.-), no gene assigned. KEGG R05074.
- Dodecanoyl-ACP + kdo2-lipid_iva -> ACP + Lauroyl-KDO2-lipid_IVA in the cytosol. Endotoxin Synthesis (lauroyl transferase) (EC 2.3.1.-), no gene assigned. KEGG R05146.
- Lauroyl-KDO2-lipid_IVA + Myristoyl-ACP -> ACP + kdo2-lipid_a in the cytosol. Endotoxin Synthesis (myristoyl transferase) (EC 2.3.1.-), no gene assigned. KEGG R05075.
- UDP-N-acetylglucosamine + HMA -> ACP + UDP-3-O-beta-hydroxymyristoyl-N-acetylglucosamine in the cytosol. (R)-3-Hydroxytetradecanoly-[acyl-carrier-protein]:UDP-N-acetyl- (EC 2.3.1.129), encoded by mmp0350. KEGG R04567.
- H2O + UDP-3-O-beta-hydroxymyristoyl-N-acetylglucosamine -> Acetate + UDP-3-O-beta-hydroxymyristoyl-D-glucosamine in the cytosol. UDP-3-O-acetylglucosamine deacetylase (EC 3.5.1.-), no gene assigned. KEGG R04587.
- HMA + UDP-3-O-beta-hydroxymyristoyl-D-glucosamine -> H + ACP + UDP-2_3-bis3-hydroxytetradecanoylglucosamine in the cytosol. UDP-3-O-(3-hydroxymyristoyl)glucosamine acyltransferase (EC 2.3.1.-), no gene assigned. KEGG R04550.
- H2O + UDP-2_3-bis3-hydroxytetradecanoylglucosamine -> UMP + Lipid_X in the cytosol. UDP-2,3-bis(3-hydroxytetradecanoyl)glucosamine diphosphatase (EC 3.6.1.-), no gene assigned. KEGG R04549.
- Lipid_X + UDP-2_3-bis3-hydroxytetradecanoylglucosamine -> UDP + Lipid_A_disaccharide in the cytosol. UDP-2,3-bis(3-hydroxytetradecanoyl)-beta-D-glucosamine:2,3-bis-(3- (EC 2.4.1.182), no gene assigned. KEGG R04606.
- ATP + Lipid_A_disaccharide -> ADP + Lipid_IVA in the cytosol. ATP:2,3,2',3'-tetrakis(3-hydroxytetradecanoyl)-D-glucosaminyl-beta- (EC 2.7.1.130), no gene assigned. KEGG R04657.
- Sedoheptulose7-phosphate -> D-Glycero-D-manno-heptose7-phosphate in the cytosol. sedoheptulose 7-phosphate isomerase (EC 5.-.-.-), no gene assigned. KEGG R05645.
- ATP + D-Glycero-D-manno-heptose7-phosphate -> ADP + D-Glycero-D-manno-heptose1-7-bisphosphate in the cytosol. D-glycero-D-manno-heptose 7-phosphate kinase (EC 2.7.-.-, 2.7.1.-), no gene assigned. KEGG R05646.
- H2O + D-Glycero-D-manno-heptose1-7-bisphosphate -> H + Phosphate + D-Glycero-D-manno-heptose1-phosphate in the cytosol. D-glycero-D-manno-heptose 1,7-bisphosphate phosphatase (EC 3.1.-.-), encoded by mmp0359 and mmp1170 and mmp0590. KEGG R05647.
- ATP + D-Glycero-D-manno-heptose1-phosphate -> PPi + ADP-D-glycero-D-manno-heptose in the cytosol. D-glycero-D-manno-hepose 1-phosphate adenyltransferase (EC 2.7.-.-, 2.7.7.-), no gene assigned. KEGG R05644.
- ADP-D-glycero-D-manno-heptose -> ADP-L-glycero-D-manno-heptose in the cytosol. ADP-D-glycero-D-manno-heptose 6-epimerase (EC 5.1.3.20), no gene assigned. KEGG R05176.

Genes: mmp0359, mmp1170, mmp0590, mmp0350

Subsystem: Lipopolysaccharide biosynthesis